One subsystem of Path2Models BMID000000140761, a genome-scale metabolic model of Prochlorococcus marinus (strain MIT 9303): 1 reaction and 1 gene.
The model assigns no subsystems; reactions are grouped by the KEGG pathway of their KEGG reaction, so a group may be only a fragment of its pathway. Arrows are two-way because the pipeline did not curate directions.

- chorismate(2-) <-> isochorismate(2-) in the intracellular. chorismate hydroxymutase (EC 5.4.4.2, 5.4.99.6), encoded by P9303_27351.

Subsystem: Biosynthesis of siderophore group nonribosomal peptides